One subsystem of BF_BR (itsamit/BovineGut), a genome-scale metabolic model of an organism or community that the file does not name: 8 reactions and 10 genes.
The model file names no subsystems; reactions are grouped by the subsystem or pathway that their identifiers have in BiGG, VMH, KEGG or MetaCyc, so a group may be only a fragment of its pathway.

1. beta alanyl CoA ammonia lyase acryloyl CoA forming, EC 4.3.1.6
   beta-Alanyl-CoA <=> Acrylyl-CoA + NH3  (c0br)
   Genes: fig|6666666.1104739.peg.317

2. L aspartate 1 carboxy lyase beta alanine forming, EC 4.1.1.11, 4.1.1.15
   L-Aspartate + H+ => CO2 + beta-Alanine  (c0br)
   Genes: fig|6666666.1104739.peg.1387

3. N-Acetyl-beta-alanine amidohydrolase, EC 3.5.1.21
   N-Acetyl-beta-alanine + H2O <=> beta-Alanine + Acetate  (c0bf)
   Genes: fig|6666666.1032887.peg.859

4. beta alanine 2 oxoglutarate aminotransferase, EC 2.6.1.19, 2.6.1.55
   2-Oxoglutarate + beta-Alanine <=> L-Glutamate + 3-Oxopropanoate  (c0bf)
   Genes: fig|6666666.1032887.peg.1385

5. 3 aminopropanal NAD plus oxidoreductase, EC 1.2.1.-, 1.2.1.19, 1.2.1.3
   NADH + 2 H+ + beta-Alanine <=> 3-Aminopropanal + H2O + NAD  (c0bf)
   Genes: fig|6666666.1032887.peg.4136

6. Pantoate beta alanine ligase AMP forming, EC 6.3.2.1
   Pantoate + ATP + beta-Alanine => PPi + AMP + 2 H+ + PAN  (c0bf)
   Genes: fig|6666666.1032887.peg.835

7. beta alanyl CoA ammonia lyase acryloyl CoA forming, EC 4.3.1.6
   beta-Alanyl-CoA <=> Acrylyl-CoA + NH3  (c0bf)
   Genes: fig|6666666.1032887.peg.19

8. L aspartate 1 carboxy lyase beta alanine forming, EC 4.1.1.11, 4.1.1.15
   L-Aspartate + H+ => CO2 + beta-Alanine  (c0bf)
   Genes: fig|6666666.1032887.peg.834 or fig|6666666.1032887.peg.2964 or fig|6666666.1032887.peg.772

Genes: fig|6666666.1104739.peg.317, fig|6666666.1104739.peg.1387, fig|6666666.1032887.peg.859, fig|6666666.1032887.peg.1385, fig|6666666.1032887.peg.19, fig|6666666.1032887.peg.834, fig|6666666.1032887.peg.2964, fig|6666666.1032887.peg.772, fig|6666666.1032887.peg.4136, fig|6666666.1032887.peg.835

Subsystem: beta-Alanine metabolism